One subsystem of ModelinRefCondition_atocophe_c (bgoli/cbmpy-dev), a genome-scale metabolic model of an organism or community that the file does not name: 4 reactions.
The model file names no subsystems; reactions are grouped by the subsystem or pathway that their identifiers have in BiGG, VMH, KEGG or MetaCyc, so a group may be only a fragment of its pathway.

reaction | equation | compartment | EC | gene rule | PMID
cob(II)yrinic acid a,c-diamide reductase | NADH + 2 Cob(II)yrinate a,c diamide -> H+ + NAD+ + 2 Cob(I)yrinate a,c diamide | cytosol | - | - | -
phosphopantothenate-cysteine ligase | CTP + L-Cysteine + D-4'-Phosphopantothenate -> H+ + Phosphate + CDP + N-((R)-4-Phosphopantothenoyl)-L-cysteine | cytosol | 6.3.2.5 | - | -
adenosylcobinamide-phosphate synthase | ATP + Adenosyl cobyrinate hexaamide, Adenosylcobyric acid + D-1-Aminopropan-2-ol O-phosphate -> ADP + H+ + Adenosyl cobinamide phosphate + Phosphate | cytosol | 6.3.1.10 | - | -
adenosylcobinamide-phosphate synthase | ATP + Adenosyl cobyrinate hexaamide, Adenosylcobyric acid + 1-Aminopropan-2-ol -> ADP + H+ + Phosphate + Adenosyl cobinamide | cytosol | 6.3.1.10 | - | -

Subsystem: Vitamins and Cofactor Biosynthesis